One subsystem of SRR9275227.asm1 (Gibbons-Lab/2021_microbiome_course_data), a genome-scale metabolic model of an organism or community that the file does not name: 8 reactions and 1 gene.
The model file names no subsystems; reactions are grouped by the subsystem or pathway that their identifiers have in BiGG, VMH, KEGG or MetaCyc, so a group may be only a fragment of its pathway.

reaction | equation | compartment | EC | gene rule | PMID
NADH hydratase | H2O + NADH => (R)-NADHX | cytosol | - | k141_48_139 (can also be spontaneous) | -
NADHX epimerase | Adenosine 5'-(3-{5-[(2S)-5-carbamoyl-2-hydroxy-3,4-dihydropyridin-1-yl]-5-deoxy-?-D-ribofuranosyl} dihydrogen diphosphate) <=> (R)-NADHX | cytosol | - | - | -
NADH hydratase | H2O + NADH => Adenosine 5'-(3-{5-[(2S)-5-carbamoyl-2-hydroxy-3,4-dihydropyridin-1-yl]-5-deoxy-?-D-ribofuranosyl} dihydrogen diphosphate) | cytosol | - | k141_48_139 (can also be spontaneous) | -
NADHX dehydratase | ADP + Adenosine 5'-(3-{5-[(2S)-5-carbamoyl-2-hydroxy-3,4-dihydropyridin-1-yl]-5-deoxy-?-D-ribofuranosyl} dihydrogen diphosphate) => AMP + H+ + NADH + Phosphate | cytosol | - | - | -
NADPH hydratase | H2O + NADPH => (R)-NADPHX | cytosol | - | k141_48_139 (can also be spontaneous) | -
NADPHX epimerase | (R)-NADPHX <=> (S)-NADPHX | cytosol | - | - | -
NADPHX dehydratase | ADP + (S)-NADPHX => AMP + H+ + NADPH + Phosphate | cytosol | - | - | -
NADPH hydratase | H2O + NADPH => (S)-NADPHX | cytosol | - | k141_48_139 (can also be spontaneous) | -

Subsystem: Metabolite Repair